# Cardiolipin Biosynthesis CL(16:0/22:5(4Z,7Z,10Z,13Z,16Z)/16:0/18:4(6Z,9Z,12Z,15Z)) (SMP0207846)

Organism: Homo sapiens
Category: Metabolic

## Summary
Cardiolipin (CL) is an important component of the inner mitochondrial membrane where it constitutes about 20% of the total lipid composition. It is essential for the optimal function of numerous enzymes that are involved in mitochondrial energy metabolism (Wikipedia). Cardiolipin biosynthesis occurs mainly in the mitochondria, but there also exists an alternative synthesis route for CDP-diacylglycerol that takes place in the endoplasmic reticulum. This second route may supplement this pathway. All membrane-localized enzymes are coloured dark green in the image. First, dihydroxyacetone phosphate (or glycerone phosphate) from glycolysis is used by the cytosolic enzyme glycerol-3-phosphate dehydrogenase [NAD(+)] to synthesize sn-glycerol 3-phosphate. Second, the mitochondrial outer membrane enzyme glycerol-3-phosphate acyltransferase esterifies an acyl-group to the sn-1 position of sn-glycerol 3-phosphate to form 1-acyl-sn-glycerol 3-phosphate (lysophosphatidic acid or LPA). Third, the enzyme 1-acyl-sn-glycerol-3-phosphate acyltransferase converts LPA into phosphatidic acid (PA or 1,2-diacyl-sn-glycerol 3-phosphate) by esterifying an acyl-group to the sn-2 position of the glycerol backbone. PA is then transferred to the inner mitochondrial membrane to continue cardiolipin synthesis. Fourth, magnesium-dependent phosphatidate cytidylyltransferase catalyzes the conversion of PA into CDP-diacylglycerol. Fifth, CDP-diacylglycerol--glycerol-3-phosphate 3-phosphatidyltransferase synthesizes phosphatidylglycerophosphate (PGP). Sixth, phosphatidylglycerophosphatase and protein-tyrosine phosphatase dephosphorylates PGP to form phosphatidylglycerol (PG). Last, cardiolipin synthase catalyzes the synthesis of cardiolipin by transferring a phosphatidyl group from a second CDP-diacylglycerol to PG. It requires a divalent metal cation cofactor.

## Proteins
Glycerol-3-phosphate dehydrogenase [NAD(+)], cytoplasmic (GPD1, P21695); 1-Acyl-sn-glycerol-3-phosphate acyltransferase epsilon (AGPAT5, Q9NUQ2); Phosphatidate cytidylyltransferase 2 (CDS2, O95674); CDP-diacylglycerol--glycerol-3-phosphate 3-phosphatidyltransferase, mitochondrial (PGS1, Q32NB8); Phosphatidylglycerophosphatase and protein-tyrosine phosphatase 1 (PTPMT1, Q8WUK0); Cardiolipin synthase (CRLS1, Q9UJA2); Glycerol-3-phosphate acyltransferase

## Genes in the diagram
GPAM

## Metabolites
CDP-DG(16:0/22:5(4Z,7Z,10Z,13Z,16Z)); Coenzyme A; Cytidine monophosphate; Cytidine triphosphate; Dihydroxyacetone phosphate; Glycerol 3-phosphate; Hydrogen Ion; LysoPA(16:0/0:0); NAD; NADH; Osbondoyl-CoA; PA(16:0/22:5(4Z,7Z,10Z,13Z,16Z)); PG(16:0/16:0); PGP(16:0/22:5(4Z,7Z,10Z,13Z,16Z)); Phosphate; Pyrophosphate; Water

## Reactions among these elements
1. Dihydroxyacetone phosphate + NADH => Glycerol 3-phosphate + NAD; enzyme: Glycerol-3-phosphate dehydrogenase [NAD(+)], cytoplasmic (GPD1)
2. LysoPA(16:0/0:0) + Osbondoyl-CoA => PA(16:0/22:5(4Z,7Z,10Z,13Z,16Z)) + Coenzyme A; enzyme: 1-Acyl-sn-glycerol-3-phosphate acyltransferase epsilon (AGPAT5)
3. Cytidine triphosphate + PA(16:0/22:5(4Z,7Z,10Z,13Z,16Z)) => Pyrophosphate + CDP-DG(16:0/22:5(4Z,7Z,10Z,13Z,16Z)); enzyme: Phosphatidate cytidylyltransferase 2 (CDS2)
4. CDP-DG(16:0/22:5(4Z,7Z,10Z,13Z,16Z)) + Glycerol 3-phosphate => PGP(16:0/22:5(4Z,7Z,10Z,13Z,16Z)) + Cytidine monophosphate; enzyme: CDP-diacylglycerol--glycerol-3-phosphate 3-phosphatidyltransferase, mitochondrial (PGS1)

## References
PMID 16678169, PMID 21173190, PMID 22409430, PMID 16460752, PMID 24549054, PMID 7772607, PMID 14702039, PMID 17974005